Alanine and aspartate metabolism in Escherichia coli P0305260 11
Subsystem of AGORA2 Escherichia coli P0305260 11, a genome-scale metabolic model of Escherichia coli P0305260 11, version 2.01. It holds 10 reactions and 12 genes.

- L-alanine ⇌ D-alanine in the cytosol. Alanine Racemase (EC 5.1.1.1), encoded by 1116085.3.1269.peg or 1116085.3.4337.peg. Rhea 20252; KEGG R00401; MetaNetX MNXR95693.
- 2 D-alanine + ATP → ADP + D-Alanyl-D-alanine + H+ + phosphate in the cytosol. D-alanine--D-alanine ligase (EC 6.3.2.4), no gene assigned. MetaNetX MNXR614.
- D-alanine + FAD + H2O → FADH2 + Ammonium + Pyruvate in the cytosol. D-Amino acid dehydrogenase (EC 1.4.99.1), encoded by ECP030526011_RS06470. MetaNetX MNXR82105.
- N(omega)-(L-Arginino)succinate ⇌ L-arginine + Fumarate in the cytosol. Argininosuccinate Lyase (EC 4.3.2.1), encoded by 1116085.3.1233_25.peg or 1116085.3.4248_26.peg. Rhea 24023; KEGG R01086; MetaNetX MNXR95948.
- L-aspartate + ATP + L-citrulline → AMP + N(omega)-(L-Arginino)succinate + H+ + Diphosphate in the cytosol. Argininosuccinate Synthase (EC 6.3.4.5), encoded by 1116085.3.3433_23.peg. Rhea 10935; KEGG R01954; MetaNetX MNXR95949.
- L-aspartate + ATP + L-glutamine + H2O → AMP + L-asparagine + L-glutamate + H+ + Diphosphate in the cytosol. Asparagine Synthase (Glutamine-Hydrolysing) (EC 6.3.5.4), encoded by 1116085.3.740_11.peg. Rhea 12231; KEGG R00578; MetaNetX MNXR96059.
- L-asparagine + H2O → L-aspartate + Ammonium in the cytosol. L-Asparagine Amidohydrolase / Cyanoamino Acid Metabolism / Nitrogen Metabolism Ec:3.5.1.1 Ec:3.5.1.38, encoded by 1116085.3.1871_16.peg or 1116085.3.3183_15.peg. MetaNetX MNXR81754.
- L-aspartate + ATP + Ammonium → AMP + L-asparagine + H+ + Diphosphate in the cytosol. asparagine synthetase (EC 6.3.1.1), encoded by 1116085.3.4035.peg. MetaNetX MNXR81756.
- L-aspartate → Fumarate + Ammonium in the cytosol. L-aspartase (EC 4.3.1.1), encoded by ECP030526011_RS22275. Rhea 16604; KEGG R00490; MetaNetX MNXR96099.
- 2-Oxoglutarate + L-aspartate ⇌ L-glutamate + Oxaloacetate in the cytosol. Aspartate Transaminase (EC 2.6.1.1), encoded by 1116085.3.1020.peg. Rhea 21827; KEGG R00355; MetaNetX MNXR96079.

Genes: 1116085.3.1269.peg, 1116085.3.4337.peg, 1116085.3.1233_25.peg, 1116085.3.4248_26.peg, 1116085.3.3433_23.peg, 1116085.3.740_11.peg, 1116085.3.4035.peg, ECP030526011_RS22275, 1116085.3.1020.peg, ECP030526011_RS06470, 1116085.3.1871_16.peg, 1116085.3.3183_15.peg